One subsystem of GCA_002925905.1 (dienerlab/2026_strain_course), a genome-scale metabolic model of an organism or community that the file does not name: 3 reactions and 14 genes.

1. 2-methyl-4-amino-5-hydroxymethylpyrimidine-diphosphate:4-methyl-5-(2-phosphoethyl)-thiazole 2-methyl-4-aminopyridine-5-methenyltransferase, EC 2.5.1.3
   4-Methyl-5--2-phosphoethyl-thiazole + 4-Amino-2-methyl-5-diphosphomethylpyrimidine → PPi + Thiamine phosphate  (cytosol)
   Genes: PRDB01000001_1_480
   KEGG R03223; MetaNetX MNXR104908

2. thiamin monophosphate phosphohydrolase, EC 3.1.3.1
   H2O + Thiamine phosphate → Phosphate + Thiamin  (cytosol)
   Genes: PRDB01000001_1_550 or PRDB01000001_1_817 or PRDB01000002_1_620 or PRDB01000004_1_211 or PRDB01000004_1_292 or PRDB01000008_1_140 or PRDB01000010_1_20 or PRDB01000011_1_183 or PRDB01000020_1_57 or PRDB01000021_1_48 or PRDB01000024_1_52 or PRDB01000024_1_54 or PRDB01000025_1_47
   KEGG R02135; MetaNetX MNXR104823

3. thiamine-phosphate diphosphorylase, EC 2.5.1.3
   H+ + 4-Amino-2-methyl-5-diphosphomethylpyrimidine + 2-(2-Carboxy-4-methylthiazol-5-yl)ethyl phosphate → PPi + CO2 + Thiamine phosphate  (cytosol)
   Genes: PRDB01000001_1_480

Subsystem: thiamine diphosphate biosynthesis III (Staphylococcus)